Transport in Gardnerella vaginalis
Subsystem of 2702.333 (emmamglass/bacterialvaginosis_interactions), a genome-scale metabolic model of Gardnerella vaginalis. It holds 61 reactions.
The model file names no subsystems; reactions are grouped by the subsystem or pathway that their identifiers have in BiGG, VMH, KEGG or MetaCyc, so a group may be only a fragment of its pathway.

- L-ala-L-leu [extracellular] ⇌ L-ala-L-leu [cytosol]. Dipeptide transport (ala-leu), no gene assigned.
- fructoselysine [extracellular] ⇌ fructoselysine [cytosol]. fructoselysine transporter via diffusion (extracellular), no gene assigned.
- fructoselysine [extracellular] + H+ [extracellular] ⇌ H+ [cytosol] + fructoselysine [cytosol]. Fructoselysine transport via proton symport (periplasm), no gene assigned.
- Farnesyldiphosphate [extracellular] ⇌ Farnesyldiphosphate [cytosol]. farnesyl diphosphate transport (mitochondrial), no gene assigned.
- Supraene [extracellular] ⇌ Supraene [cytosol]. squalene endoplamic reticular transport, no gene assigned.
- Malonyl-CoA [extracellular] ⇌ Malonyl-CoA [cytosol]. -, no gene assigned.
- L-met-L-ala [extracellular] ⇌ L-met-L-ala [cytosol]. Dipeptide transport (met-ala), no gene assigned.
- Oxaloacetate [extracellular] + H+ [extracellular] + Citrate [extracellular] ⇌ Citrate [cytosol] + Oxaloacetate [cytosol] + H+ [cytosol]. JM_Cre_733, no gene assigned.
- 5-Methyltetrahydrofolate [extracellular] ⇌ 5-Methyltetrahydrofolate [cytosol]. 5-Methyltetrahydrofolate mitochondrial transport via diffusion, no gene assigned.
- Sphinganine 1-phosphate [extracellular] ⇌ Sphinganine 1-phosphate [cytosol]. sphinganine 1-phosphate endoplasmic reticular transport, no gene assigned.
- L-Prolinylglycine [extracellular] ⇌ L-Prolinylglycine [cytosol]. L-Prolinylglycine transport via diffusion (extracellular to periplasm), no gene assigned.
- 3MOP [extracellular] ⇌ 3MOP [cytosol]. 3Mop Reversible Trasport, no gene assigned.
- dAMP [extracellular] ⇌ dAMP [cytosol]. dAMP transport via diffusion (extracellular to periplasm), no gene assigned.
- L-ala-L-his [extracellular] ⇌ L-ala-L-his [cytosol]. Dipeptide transport (ala-his), no gene assigned.
- Celloheptaose [extracellular] + H+ [extracellular] ⇌ Celloheptaose [cytosol] + H+ [cytosol]. Trans-Rxnavi-26524.Ce.Brachyexp.Cpd0-1133_Cpd0-1133, no gene assigned.
- Selenite [extracellular] + H2O [extracellular] + ATP [cytosol] ⇌ ADP [cytosol] + Phosphate [cytosol] + H+ [cytosol] + Selenite [cytosol]. TRANS-RXN0-479.cp, no gene assigned.
- TPP [extracellular] ⇌ TPP [cytosol]. Mitochondrial thiamine pyrophosphate carrier 1, no gene assigned.
- Tetrathionate [extracellular] + methymenaquinol 7 [extracellular] ⇌ methylmenaquinone 7 [cytosol] + 2 H2S2O3 [cytosol]. Tetrathionate Reductase, no gene assigned.
- 2 fe3 [extracellular] + methymenaquinol 7 [extracellular] ⇌ 2 H+ [cytosol] + 2 Fe2+ [cytosol] + methylmenaquinone 7 [cytosol]. Fe (III) Reductase (methylmenaquinone 7: 2H per 2 e-), no gene assigned.
- Sulfite [extracellular] + 3 methymenaquinol 7 [extracellular] ⇌ 3 H2O [cytosol] + H2S [cytosol] + 3 methylmenaquinone 7 [cytosol]. Sulfite Reductase (methylmenaquinone), no gene assigned.
- methymenaquinol 7 [extracellular] + 2 Co3+ [extracellular] ⇌ 2 H+ [cytosol] + 2 Co2+ [cytosol] + methylmenaquinone 7 [cytosol]. Co(III) Reductase: S. oneidensis, no gene assigned.
- Co2+ [extracellular] + H2O [extracellular] + ATP [cytosol] ⇌ ADP [cytosol] + Phosphate [cytosol] + H+ [cytosol] + Co2+ [cytosol]. Rxnbwi-115367.Ce, no gene assigned.
- Sulfite [extracellular] + H+ [extracellular] ⇌ H+ [cytosol] + Sulfite [cytosol]. sulfate transport exchange via proton symport, no gene assigned.
- hexadecanoyl-acp [extracellular] ⇌ hexadecanoyl-acp [cytosol]. Acyl-[acyl-carrier-protein] transporter, mitochondrial, no gene assigned.
- FADH2 [extracellular] ⇌ FADH2 [cytosol]. Intracellular_FADH2_transport, no gene assigned.
- L-ala-L-gln [extracellular] ⇌ L-ala-L-gln [cytosol]. Dipeptide transport (ala-gln), no gene assigned.
- Dethiobiotin [extracellular] ⇌ Dethiobiotin [cytosol]. Transport of dethiobiotin, mitochondrial, no gene assigned.
- Mn2+ [extracellular] ⇌ Mn2+ [cytosol]. manganese transport in via permease (no H+), no gene assigned.
- Ca2+ [extracellular] ⇌ Ca2+ [cytosol]. calcium (Ca+2) transport via diffusion (extracellular to periplasm), no gene assigned.
- Oxaloacetate [extracellular] + H+ [extracellular] + 2 Na+ [extracellular] ⇌ CO2 [cytosol] + Pyruvate [cytosol] + 2 Na+ [cytosol]. Oxaloacetate Decarboxylase (na pump), no gene assigned.
- 2 Cl- [extracellular] + H+ [extracellular] ⇌ H+ [cytosol] + 2 Cl- [cytosol]. Chloride/Proton Antiport, no gene assigned.
- Catechol [extracellular] ⇌ Catechol [cytosol]. catechol transport via diffusion (extracellular to periplasm), no gene assigned.
- Mg [extracellular] ⇌ Mg [cytosol]. magnesium transport in/out via permease (no H+) (EC 1.A.35.-.-), no gene assigned.
- tetracosanoate [extracellular] ⇌ tetracosanoate [cytosol]. fatty acid peroxisomal transport, no gene assigned.
- Selenocysteine [extracellular] ⇌ Selenocysteine [cytosol]. TRANS-RXN0-480.cp, no gene assigned.
- Ala-Ala [extracellular] ⇌ Ala-Ala [cytosol]. D-alanyl-D-alanine (DalaDala) transport via diffusion (extracellular to periplasm), no gene assigned.
- UDP-N-acetylglucosamine [extracellular] ⇌ UDP-N-acetylglucosamine [cytosol]. UDP-N-acetyl-D-glucosamine transport via diffusion (extracellular to periplasm), no gene assigned.
- Acetyl-ACP [extracellular] ⇌ Acetyl-ACP [cytosol]. Acyl-[acyl-carrier-protein] transporter, mitochondrial, no gene assigned.
- Tetradecenoyl-CoA [extracellular] + H2O [extracellular] + ATP [cytosol] ⇌ ADP [cytosol] + Phosphate [cytosol] + H+ [cytosol] + Tetradecenoyl-CoA [cytosol]. fatty acid peroxisomal transport via ABC system, no gene assigned.
- L-alanine-D-glutamate-meso-2,6-diaminoheptanedioate-D-alanine [extracellular] ⇌ L-alanine-D-glutamate-meso-2,6-diaminoheptanedioate-D-alanine [cytosol]. LalaDgluMdapDala (pentapeptide) transport via diffusion (extracellular to periplasm), no gene assigned.
- 3-Methyl-2-oxobutanoate [extracellular] ⇌ 3-Methyl-2-oxobutanoate [cytosol]. rxn11316, no gene assigned.
- Farnesylfarnesylgeraniol [extracellular] ⇌ Farnesylfarnesylgeraniol [cytosol]. all-trans-Octaprenyl diphosphate, no gene assigned.
- L-Arginine [extracellular] + L-Glutamine [extracellular] ⇌ L-Arginine [cytosol] + L-Glutamine [cytosol]. sodium independent glutamine/arginine exchange, no gene assigned.
- L-Tryptophan [extracellular] ⇌ L-Tryptophan [cytosol]. tryptophan uptake, no gene assigned.
- 2 H+ [extracellular] + 2 L-Histidine [extracellular] ⇌ 2 H+ [cytosol] + 2 L-Histidine [cytosol]. Cotransport of L-histidine and H+, no gene assigned.
- 2 L-Phenylalanine [extracellular] + 2 H+ [extracellular] ⇌ 2 L-Phenylalanine [cytosol] + 2 H+ [cytosol]. Cotransport of L-phenylalanine and H+, no gene assigned.
- L-Aspartate [extracellular] + Na+ [extracellular] ⇌ L-Aspartate [cytosol] + Na+ [cytosol]. Aspartate:Na+ symporter, no gene assigned.
- 2 L-Methionine [extracellular] + 2 H+ [extracellular] ⇌ 2 L-Methionine [cytosol] + 2 H+ [cytosol]. Cotransport of L-methionine and H+, no gene assigned.
- 2 H+ [extracellular] + 2 L-Cysteine [extracellular] ⇌ 2 H+ [cytosol] + 2 L-Cysteine [cytosol]. Cotransport of L-cysteine and H+, no gene assigned.
- 2 H+ [extracellular] + 2 L-Leucine [extracellular] ⇌ 2 H+ [cytosol] + 2 L-Leucine [cytosol]. Cotransport of L-leucine and H+, no gene assigned.
- L-Lysine [extracellular] + H+ [extracellular] ⇌ L-Lysine [cytosol] + H+ [cytosol]. L-Lysine Transport Out Via Proton Antiport Reversible, no gene assigned.
- L-Isoleucine [extracellular] + Na+ [extracellular] ⇌ L-Isoleucine [cytosol] + Na+ [cytosol]. L-Isoleucine Transport In Via Sodium Symport, no gene assigned.
- L-Glutamate [extracellular] + L-Proline [extracellular] ⇌ L-Glutamate [cytosol] + L-Proline [cytosol]. -, no gene assigned.
- 2 Glycine [extracellular] + 2 H+ [extracellular] ⇌ 2 Glycine [cytosol] + 2 H+ [cytosol]. Cotransport of L-glycine and H+, no gene assigned.
- 2 L-Serine [extracellular] + 2 H+ [extracellular] ⇌ 2 L-Serine [cytosol] + 2 H+ [cytosol]. Cotransport of L-serine and H+, no gene assigned.
- D-Glucose [extracellular] ⇌ D-Glucose [cytosol]. glucose transport via diffusion (extracellular to periplasm), no gene assigned.
- L-Tyrosine [extracellular] + H+ [extracellular] ⇌ H+ [cytosol] + L-Tyrosine [cytosol]. Trans-Rxnbwi-115637.Ce.Maizeexp.Tyr_Tyr (EC 2.A.3.1.-), no gene assigned.
- L-Valine [extracellular] + Na+ [extracellular] ⇌ L-Valine [cytosol] + Na+ [cytosol]. L-Valine Transport In Via Sodium Symport, no gene assigned.
- 2 L-Alanine [extracellular] + 2 H+ [extracellular] ⇌ 2 L-Alanine [cytosol] + 2 H+ [cytosol]. Cotransport of L-alanine and H+, no gene assigned.
- H+ [extracellular] + L-Threonine [extracellular] ⇌ H+ [cytosol] + L-Threonine [cytosol]. Trans-Rxnbwi-115637.Ce.Maizeexp.Thr_Thr, no gene assigned.
- L-Asparagine [extracellular] ⇌ L-Asparagine [cytosol]. Trans-Rxnbwi-115362.Ce.Maizeexp.Asn_Asn, no gene assigned.